AGORA2 Salmonella enterica subsp enterica serovar Agona str 41 E 09: Steroid metabolism
Organism: Salmonella enterica subsp enterica serovar Agona str 41 E 09
4 reactions and 6 genes.

1. 3alpha,7alpha,24-trihydroxy-5beta-cholestanoyl-CoA oxidoreductase (NAD)
   25(S)-trihydroxycoprostanoyl-CoA + NAD+ ⇌ 3a,7a-Dihydroxy-5b-24-oxocholestanoyl-CoA + H+ + NADH  (cytosol)
   Genes: SA41_RS19760 or SA41_RS25835

2. cholesterol ester acylhydrolase
   H2O + cholesterol ester ⇌ R total 2 position + cholesterol + H+  (cytosol)
   Genes: WP_000210991.1

3. 11-Deoxycorticosterone ketol-isomerase
   11-deoxycorticosterone ⇌ 20-Hydroxy-3-oxopregn-4-en-21-al  (cytosol)
   Genes: WP_000724126.1 or SA41_RS18450

4. Steryl-Sulfatase, EC 3.1.6.2
   3beta-hydroxyandrost-5-en-17-one 3-sulfate(1-) + H2O → 3beta-hydroxyandrost-5-en-17-one + H+ + sulfate  (cytosol)
   Genes: SA41_RS08230
   KEGG R03404; MetaNetX MNXR104605